AGORA2 Streptococcus sp HPH0090: Pyruvate metabolism
Organism: Streptococcus sp HPH0090
14 reactions and 15 genes.

reaction | equation | compartment | EC | gene rule | PMID
ACALD: acetaldehyde dehydrogenase (acetylating) | Acetaldehyde + CoA + NAD+ <=> Acetyl-CoA + H+ + NADH | cytosol | 1.2.1.10 | HMPREF1481_RS09560 | -
ACCOACL: Acetyl-CoA:carbon-dioxide ligase (ADP-forming) | Acetyl-CoA + Carboxybiotin-carboxyl-carrier protein => Holocarboxylase (biotin covalent bound to Lys residue of apoC) + Malonyl-CoA | cytosol | 6.4.1.2 | HMPREF1481_RS06845 and HMPREF1481_RS06840 | -
PTAr: phosphotransacetylase | Acetyl-CoA + phosphate <=> Acetyl phosphate + CoA | cytosol | 2.3.1.8 | HMPREF1481_RS04325 | -
ACKr: acetate kinase | Acetate + ATP <=> Acetyl phosphate + ADP | cytosol | 2.7.2.1 | HMPREF1481_RS06430 | -
ACTD: acetoin dehydrogenase | (R)-Acetoin + NAD+ => Diacetyl + H+ + NADH | cytosol | 1.1.1.5 | HMPREF1481_RS08380 | -
ALCD19: alcohol dehydrogenase (glycerol) | D-Glyceraldehyde + H+ + NADH <=> Glycerol + NAD+ | cytosol | 1.1.1.1 | HMPREF1481_RS09560 or HMPREF1481_RS02115 or HMPREF1481_RS05195 | -
L_LACD: L-Lactate dehydrogenase, irreversible | 2 Ferricytochrome c + L-lactate => 2 Ferrocytochrome C + 2 H+ + Pyruvate | cytosol | - | HMPREF1481_RS03825 | -
PFL: pyruvate formate lyase | CoA + Pyruvate => Acetyl-CoA + Formate | cytosol | 2.3.1.54 | HMPREF1481_RS06680 or HMPREF1481_RS07465 | -
PYROX: pyruvate oxidase | H+ + O2 + phosphate + Pyruvate => Acetyl phosphate + CO2 + Hydrogen peroxide | cytosol | 1.2.3.3 | HMPREF1481_RS06020 | -
L_LACD2: L-Lactate dehydrogenase (ubiquinone) | L-lactate + Ubiquinone-8 => Pyruvate + Ubiquinol-8 | cytosol | 1.1.2.3 | HMPREF1481_RS03825 | -
L_LACD3: L-Lactate dehydrogenase (menaquinone) | L-lactate + Menaquinone 8 => Menaquinol 8 + Pyruvate | cytosol | 1.1.2.3 | HMPREF1481_RS03825 | -
PPCr: phosphoenolpyruvate carboxylase, reversible | H+ + Oxaloacetate + phosphate <=> CO2 + H2O + Phosphoenolpyruvate | cytosol | 4.1.1.31 | HMPREF1481_RS04870 | -
GLYOX: Hydroxyacylglutathione Hydrolase | H2O + (R)-S-lactoylglutathionate(1-) => Reduced glutathione + H+ + D-lactate | cytosol | 3.1.2.6 | HMPREF1481_RS02630 | -
LGTHL: Lactoylglutathione Lyase | Reduced glutathione + methylglyoxal => (R)-S-lactoylglutathionate(1-) | cytosol | 4.4.1.5 | HMPREF1481_RS02855 | -